One subsystem of AGORA2 Acinetobacter baumannii AB0057, a genome-scale metabolic model of Acinetobacter baumannii AB0057, version 2.01: 11 reactions and 13 genes.

- 5,6-dihydrouracil + H2O -> N-carbamoyl-beta-alaninate + H+ in the cytosol. Dihydropyrimidinase (5, 6-Dihydrouracil) (EC 3.5.2.2), encoded by g.1744.peg.749 or g.1744.peg.1245 or g.1744.peg.764 or g.1744.peg.903 or g.1744.peg.3386 or g.1744.peg.2188.
- 5,6-dihydrothymine + H2O -> 3-Ureidoisobutyrate + H+ in the cytosol. Dihydropyrimidinase (Dihydrothymine) (EC 3.5.2.2), encoded by g.1744.peg.903 or g.1744.peg.764 or g.1744.peg.749 or g.1744.peg.1245 or g.1744.peg.2188 or g.1744.peg.3386.
- dUTP + H2O -> dUMP + H+ + Diphosphate in the cytosol. DUTP Diphosphatase (EC 3.6.1.-, 3.6.1.23, 3.6.1.9), encoded by g.1744.peg.3215 or g.1744.peg.2265.
- dUMP + H2O -> Deoxyuridine + phosphate in the cytosol. 5-Nucleotidase (dUMP) (EC 3.1.3.5, 3.1.3.89), encoded by g.1744.peg.1099 or (g.1744.peg.1404 or g.1744.peg.1852).
- dCMP + H2O -> Deoxycytidine + phosphate in the cytosol. 5-Nucleotidase (dCMP) (EC 3.1.3.5, 3.1.3.89), encoded by g.1744.peg.1099.
- Deoxycytidine + H2O + H+ -> Deoxyuridine + Ammonium in the cytosol. Deoxycytidine Deaminase (EC 3.5.4.5), encoded by g.1744.peg.2493.
- CMP + H2O -> Cytidine + phosphate in the cytosol. 5-Nucleotidase (CMP) (EC 3.1.3.5, 3.1.3.91), encoded by g.1744.peg.1099.
- Cytidine + H2O + H+ -> Ammonium + Uridine in the cytosol. Cytidine Deaminase (EC 3.5.4.5), encoded by g.1744.peg.2493.
- dTMP + H2O -> phosphate + Thymidine in the cytosol. 5-Nucleotidase (dTMP) (EC 3.1.3.35, 3.1.3.5, 3.1.3.89), encoded by g.1744.peg.1099.
- H2O + P1,P4-Bis(5-uridyl) tetraphosphate; UppppU <-> 2 H+ + UMP + UTP in the cytosol. P1,P4-Bis(5-nucleosyl)-tetraphosphate nucleotidohydrolase (EC 3.6.1.17), encoded by g.1744.peg.453.
- H2O + UMP -> phosphate + Uridine in the cytosol. 5-Nucleotidase (UMP) (EC 3.1.3.5), encoded by g.1744.peg.1099.

Subsystem: Pyrimidine catabolism